One subsystem of AGORA 1.03 Bradyrhizobium japonicum USDA 6, a genome-scale metabolic model of Bradyrhizobium japonicum USDA 6: 20 reactions and 35 genes.

1. ATP phosphoribosyltransferase, EC 2.4.2.17
   ATP + 5-Phospho-alpha-D-ribose 1-diphosphate -> Diphosphate + 1-(5-Phosphoribosyl)-ATP  (cytosol)
   Genes: 1037409.3.peg.1785 or 1037409.3.peg.628

2. phosphoribosyl-ATP pyrophosphatase, EC 3.6.1.31
   H2O + 1-(5-Phosphoribosyl)-ATP -> H+ + Diphosphate + 1-(5-Phosphoribosyl)-AMP  (cytosol)
   Genes: (g.23376.CDS.1268 or g.23376.CDS.386) and g.23376.CDS.4412

3. phosphoribosyl-AMP cyclohydrolase, EC 3.5.4.19
   H2O + 1-(5-Phosphoribosyl)-AMP -> 1-(5-Phosphoribosyl)-5-[(5-phosphoribosylamino)methylideneamino]imidazole-4-carboxamide  (cytosol)
   Genes: (g.23376.CDS.386 or g.23376.CDS.1268) and g.23376.CDS.4412

4. 1-(5-phosphoribosyl)-5-[(5-phosphoribosylamino)methylideneamino)imidazole-4-carboxamide isomerase, EC 5.3.1.16
   1-(5-Phosphoribosyl)-5-[(5-phosphoribosylamino)methylideneamino]imidazole-4-carboxamide <-> 5-[(5-phospho-1-deoxyribulos-1-ylamino)methylideneamino]-1-(5-phosphoribosyl)imidazole-4-carboxamide  (cytosol)
   Genes: g.23376.CDS.555

5. Imidazole-glycerol-3-phosphate synthase, EC 2.4.2.-, 4.1.3.-, 4.3.2.
   L-glutamine + 5-[(5-phospho-1-deoxyribulos-1-ylamino)methylideneamino]-1-(5-phosphoribosyl)imidazole-4-carboxamide -> 5-Amino-1-(5-Phospho-D-ribosyl)imidazole-4-carboxamide + D-erythro-1-(Imidazol-4-yl)glycerol 3-phosphate + L-glutamate(1-) + H+  (cytosol)
   Genes: 1037409.3.peg.627

6. imidazoleglycerol-phosphate dehydratase, EC 4.2.1.19
   D-erythro-1-(Imidazol-4-yl)glycerol 3-phosphate -> H2O + 3-(Imidazol-4-yl)-2-oxopropyl phosphate  (cytosol)
   Genes: 1037409.3.peg.625

7. Histidinol-phosphate aminotransferase (EC 2.6.1.9)
   2-Oxoglutarate + L-Histidinol phosphate <-> L-glutamate(1-) + 3-(Imidazol-4-yl)-2-oxopropyl phosphate  (cytosol)
   Genes: 1037409.3.peg.1518

8. Nforglu[c] amidohydrolase, EC 3.5.1.68
   H2O + N-Formyl-L-glutamate <-> Formate + L-glutamate(1-)  (cytosol)
   Genes: g.23376.CDS.1674

9. histidinol-phosphatase, EC 3.1.3.15
   H2O + L-Histidinol phosphate -> L-Histidinol + phosphate  (cytosol)

10. histidinol dehydrogenase, EC 1.1.1.23
   H2O + L-Histidinol + 2 NAD+ -> 3 H+ + L-histidine + 2 NADH  (cytosol)
   Genes: 1037409.3.peg.1347 or 1037409.3.peg.1396 or 1037409.3.peg.630

11. Histidase
   L-histidine -> Ammonium + Urocanate  (cytosol)
   Genes: g.23376.CDS.3013

12. Urocanase, EC 4.2.1.49
   H2O + Urocanate -> 4-Imidazolone-5-propanoate  (cytosol)
   Genes: g.23376.CDS.3648

13. Imidazolonepropionase, EC 3.5.2, 3.5.2.7
   4-Imidazolone-5-propanoate + H2O -> N-Formimidoyl-L-glutamate + H+  (cytosol)
   Genes: g.23376.CDS.3735 or g.23376.CDS.3669

14. formimidoylglutamase, EC 3.5.3.8
   N-Formimidoyl-L-glutamate + H2O + H+ -> Formamide + L-glutamate(1-)  (cytosol)
   Genes: g.23376.CDS.495

15. N-Formimino-L-glutamate iminohydrolase
   N-Formimidoyl-L-glutamate + H2O + H+ <-> N-Formyl-L-glutamate + Ammonium  (cytosol)
   Genes: g.23376.CDS.3250

16. Histidine Decarboxylase, EC 4.1.1.22, 4.1.1.28
   H+ + L-histidine -> CO2 + histamium  (cytosol)
   Genes: g.23376.CDS.6453

17. L-histidinol:NAD+ oxidoreductase
   L-Histidinol + NAD+ <-> H+ + L-Histidinal + NADH  (cytosol)
   Genes: g.23376.CDS.1381 or g.23376.CDS.1381

18. L-histidinal:NAD+ oxidoreductase
   H2O + L-Histidinal + NAD+ -> 2 H+ + L-histidine + NADH  (cytosol)
   Genes: g.23376.CDS.1381 or g.23376.CDS.1381

19. Imidazole Acetaldeyde Dehydrogenase, EC 1.2.1.3
   H2O + imidazole-4-acetaldehyde + NAD+ -> 2 H+ + imidazol-4-ylacetate + NADH  (cytosol)
   Genes: g.23376.CDS.4998 or g.23376.CDS.945 or g.23376.CDS.4074 or g.23376.CDS.4978 or g.23376.CDS.132 or g.23376.CDS.6109 or g.23376.CDS.6178 or g.23376.CDS.5600 or g.23376.CDS.8294 or g.23376.CDS.6704 or g.23376.CDS.7292

20. iad[c] amidohydrolase
   H2O + Indole-3-acetamide -> indole-3-acetate + Ammonium  (cytosol)
   Genes: g.23376.CDS.1551 or (g.23376.CDS.2188 or g.23376.CDS.1901)

Subsystem: Histidine metabolism